One subsystem of 548480.3.PATRIC.KEGGprot.bhi (csbl/cdifficile_diet_interactions), a genome-scale metabolic model of an organism or community that the file does not name: 5 reactions and 15 genes.
The model file names no subsystems; reactions are grouped by the subsystem or pathway that their identifiers have in BiGG, VMH, KEGG or MetaCyc, so a group may be only a fragment of its pathway.
The model names genes by KEGG entries, such as gsu:GSU1718. These are probably homologs, not this organism's own genes.

1. ATP:selenate adenylyltransferase, EC 2.7.7.4
   Selenate + ATP <-> Adenylylselenate + PPi  (cytosol)
   Genes: gsu:GSU1718 or dex:HWD60_19045 or och:CES85_5323 or cth:Cthe_2537 or dvn:HQ394_03370 or rpe:RPE_1761

2. Selenocystathionine L-homocysteine-lyase (deaminating), EC 4.4.1.8
   H2O + Selenocystathionine <-> NH3 + Pyruvate + Selenohomocysteine  (cytosol)
   Genes: blb:BBMN68_1526 or blf:BLIF_1413 or blj:BLD_1952

3. 5-methyltetrahydropteroyltri-L-glutamate:L-selenohomocysteine Se-methyltransferase, EC 2.1.1.13, 2.1.1.14
   5-Methyltetrahydropteroyltri-L-glutamate + Selenohomocysteine <-> Tetrahydropteroyltri-L-glutamate + Selenomethionine  (cytosol)
   Genes: blo:BL0798

4. Hydrogen selenide:NADP+ oxidoreductase, EC 1.8.1.-, 1.8.1.9
   Selenite + 3 NADPH + 4 H+ <-> Selenide + 3 H2O + 3 NADP  (cytosol)
   Genes: tum:CBW65_01530 or ffa:FFWV33_10370 or blf:BLIF_1982 or mmin:MMIN_38450 or blo:BL0614

5. methaneselenol:NADP+ oxidoreductase, EC 1.8.1.9
   Methylselenic acid + 2 NADPH + 3 H+ <-> Methaneselenol + 2 H2O + 2 NADP  (cytosol)
   Genes: tum:CBW65_01530 or ffa:FFWV33_10370 or blf:BLIF_1982 or mmin:MMIN_38450 or blo:BL0614

Genes: blo:BL0798, gsu:GSU1718, dex:HWD60_19045, och:CES85_5323, cth:Cthe_2537, dvn:HQ394_03370, rpe:RPE_1761, blb:BBMN68_1526, blf:BLIF_1413, blj:BLD_1952, tum:CBW65_01530, ffa:FFWV33_10370, blf:BLIF_1982, mmin:MMIN_38450, blo:BL0614

Subsystem: Selenocompound metabolism